C5-Branched dibasic acid metabolism - Polaromonas sp. Pch-P
KEGG pathway poo00660
Organism: Polaromonas sp. Pch-P (Prokaryotes > Bacteria > Betaproteobacteria > Polaromonas)
Genes are placed on KEGG's reference pathway by orthology. The organism may not use every step.
Class: Metabolism > Carbohydrate metabolism

## Isoleucine biosynthesis, pyruvate => 2-oxobutanoate (module M00535, partly present)
(1) Pyruvate => (R)-2-Methylmalate. Reaction R07399. No gene is listed for this step.
(2) (R)-2-Methylmalate <=> 2-Methylmaleate. (R)-2-Methylmalate <=> 2-Methylmaleate + H2O (R03896, EC 4.2.1.35). Catalysed by 3-isopropylmalate/(R)-2-methylmalate dehydratase large subunit: leuC (F7R28_18275); 3-isopropylmalate/(R)-2-methylmalate dehydratase small subunit: leuD (F7R28_18280).
(3) 2-Methylmaleate <=> D-erythro-3-Methylmalate. 2-Methylmaleate + H2O <=> D-erythro-3-Methylmalate (R03898, EC 4.2.1.35). Catalysed by 3-isopropylmalate/(R)-2-methylmalate dehydratase large subunit: leuC; 3-isopropylmalate/(R)-2-methylmalate dehydratase small subunit: leuD.
(4) D-erythro-3-Methylmalate <=> 2-Oxobutanoate. 2-Oxobutanoate + CO2 + NADH + H+ <=> D-erythro-3-Methylmalate + NAD+ (R00994, EC 1.1.1.85). Catalysed by 3-isopropylmalate dehydrogenase: leuB (F7R28_18290).

## Further reactions
  Pyruvate => (S)-2-Acetolactate. (S)-2-Acetolactate + CO2 <=> 2 Pyruvate (R00226, EC 2.2.1.6). Catalysed by acetolactate synthase I/II/III large subunit: F7R28_11435, F7R28_14820; acetolactate synthase I/III small subunit: ilvN (F7R28_14815).
  (S)-2-Acetolactate => (R)-Acetoin. (S)-2-Acetolactate <=> (R)-Acetoin + CO2 (R02948, EC 4.1.1.5). Catalysed by acetolactate decarboxylase: budA (F7R28_12140).
  Itaconate <=> Itaconyl-CoA. ATP + Itaconate + CoA <=> ADP + Orthophosphate + Itaconyl-CoA (R02404, EC 6.2.1.5). Catalysed by succinyl-CoA synthetase alpha subunit: sucD (F7R28_01800); succinyl-CoA synthetase beta subunit: sucC (F7R28_01805).
